alpha-Linolenic acid metabolism - Streptomyces sp. S6
KEGG pathway stry00592
Organism: Streptomyces sp. S6 (Prokaryotes > Bacteria > Actinomycetota > Streptomyces)
Genes are placed on KEGG's reference pathway by orthology. The organism may not use every step.
Class: Metabolism > Lipid metabolism

## Reactions
- 3-Oxo-OPC8-CoA => OPC6-CoA. OPC6-CoA + Acetyl-CoA <=> CoA + 3-Oxo-OPC8-CoA (R07891, EC 2.3.1.16). Catalysed by acetyl-CoA acyltransferase: EQG64_06820, EQG64_08550.
- 3-Oxo-OPC6-CoA => OPC4-CoA. OPC4-CoA + Acetyl-CoA <=> CoA + 3-Oxo-OPC6-CoA (R07895, EC 2.3.1.16). Catalysed by acetyl-CoA acyltransferase: EQG64_06820, EQG64_08550.
- 3-Oxo-OPC4-CoA => (+)-7-Isojasmonic acid CoA. (+)-7-Isojasmonic acid CoA + Acetyl-CoA <=> CoA + 3-Oxo-OPC4-CoA (R07899, EC 2.3.1.16). Catalysed by acetyl-CoA acyltransferase: EQG64_06820, EQG64_08550.
